Pathway: Valine, leucine and isoleucine biosynthesis - Sphingopyxis sp. PAMC25046
KEGG pathway sphx00290
Organism: Sphingopyxis sp. PAMC25046 (Prokaryotes > Bacteria > Alphaproteobacteria > Sphingopyxis)
The steps and any description are KEGG's general ones. This genome's genes are matched to them by orthology.
Only part of this genome's gene assignments is listed here.
Class: Metabolism > Amino acid metabolism

Valine/isoleucine biosynthesis, pyruvate => valine / 2-oxobutanoate => isoleucine (module M00019, complete in this genome)
1. Pyruvate => (S)-2-Acetolactate. (S)-2-Acetolactate + CO2 <=> 2 Pyruvate (R00226, EC 2.2.1.6). Catalysed by acetolactate synthase I/II/III large subunit: ilvB (E5675_07465), E5675_14105; acetolactate synthase I/III small subunit: ilvN (E5675_07460).
2. (S)-2-Acetolactate <=> 3-Hydroxy-3-methyl-2-oxobutanoic acid (R05071, EC 1.1.1.86). Catalysed by ketol-acid reductoisomerase: ilvC (E5675_07455).
3. 3-Hydroxy-3-methyl-2-oxobutanoic acid <=> (R)-2,3-Dihydroxy-3-methylbutanoate. (R)-2,3-Dihydroxy-3-methylbutanoate + NADP+ <=> 3-Hydroxy-3-methyl-2-oxobutanoic acid + NADPH + H+ (R04440, EC 1.1.1.86). Catalysed by ketol-acid reductoisomerase: ilvC.
Alternative to steps 2-3: (S)-2-Acetolactate => (R)-2,3-Dihydroxy-3-methylbutanoate. (R)-2,3-Dihydroxy-3-methylbutanoate + NADP+ <=> (S)-2-Acetolactate + NADPH + H+ (R04439, EC 1.1.1.86). Catalysed by ketol-acid reductoisomerase: ilvC.
4. (R)-2,3-Dihydroxy-3-methylbutanoate => 3-Methyl-2-oxobutanoic acid. (R)-2,3-Dihydroxy-3-methylbutanoate <=> 3-Methyl-2-oxobutanoic acid + H2O (R04441, EC 4.2.1.9). Catalysed by dihydroxy-acid dehydratase: ilvD (E5675_11190).
5. 3-Methyl-2-oxobutanoic acid => L-Valine. L-Valine + 2-Oxoglutarate <=> 3-Methyl-2-oxobutanoic acid + L-Glutamate (R01214, EC 2.6.1.42). Catalysed by branched-chain amino acid aminotransferase: E5675_16825.
6. New starting compound: 2-Oxobutanoate => (S)-2-Aceto-2-hydroxybutanoate. Pyruvate + 2-Oxobutanoate <=> (S)-2-Aceto-2-hydroxybutanoate + CO2 (R08648, EC 2.2.1.6). Catalysed by acetolactate synthase I/II/III large subunit: ilvB, E5675_14105; acetolactate synthase I/III small subunit: ilvN.
7. (S)-2-Aceto-2-hydroxybutanoate <=> (R)-3-Hydroxy-3-methyl-2-oxopentanoate (R05069, EC 1.1.1.86). Catalysed by ketol-acid reductoisomerase: ilvC.
8. (R)-3-Hydroxy-3-methyl-2-oxopentanoate <=> (R)-2,3-Dihydroxy-3-methylpentanoate. (R)-2,3-Dihydroxy-3-methylpentanoate + NADP+ <=> (R)-3-Hydroxy-3-methyl-2-oxopentanoate + NADPH + H+ (R05068, EC 1.1.1.86). Catalysed by ketol-acid reductoisomerase: ilvC.
9. (R)-2,3-Dihydroxy-3-methylpentanoate => (S)-3-Methyl-2-oxopentanoic acid. (R)-2,3-Dihydroxy-3-methylpentanoate <=> (S)-3-Methyl-2-oxopentanoic acid + H2O (R05070, EC 4.2.1.9). Catalysed by dihydroxy-acid dehydratase: ilvD.
10. (S)-3-Methyl-2-oxopentanoic acid => L-Isoleucine. L-Isoleucine + 2-Oxoglutarate <=> (S)-3-Methyl-2-oxopentanoic acid + L-Glutamate (R02199, EC 2.6.1.42). Catalysed by branched-chain amino acid aminotransferase: E5675_16825.

Leucine biosynthesis, 2-oxoisovalerate => 2-oxoisocaproate (module M00432, complete in this genome)
1. 3-Methyl-2-oxobutanoic acid + Acetyl-CoA => alpha-Isopropylmalate. alpha-Isopropylmalate + CoA <=> Acetyl-CoA + 3-Methyl-2-oxobutanoic acid + H2O (R01213, EC 2.3.3.13). Catalysed by 2-isopropylmalate synthase: leuA (E5675_07400).
2. alpha-Isopropylmalate <=> (2R,3S)-3-Isopropylmalate. alpha-Isopropylmalate <=> 2-Isopropylmaleate + H2O (R03968, EC 4.2.1.33). Catalysed by 3-isopropylmalate/(R)-2-methylmalate dehydratase large subunit: leuC (E5675_02485), leuC (E5675_13415); 3-isopropylmalate/(R)-2-methylmalate dehydratase small subunit: leuD (E5675_02480), leuD (E5675_13410). Then: (2R,3S)-3-Isopropylmalate <=> 2-Isopropylmaleate + H2O (R04001, EC 4.2.1.33). Catalysed by 3-isopropylmalate/(R)-2-methylmalate dehydratase large subunit: leuC; 3-isopropylmalate/(R)-2-methylmalate dehydratase small subunit: leuD.
3. (2R,3S)-3-Isopropylmalate => 4-Methyl-2-oxopentanoate. (2R,3S)-3-Isopropylmalate + NAD+ <=> (2S)-2-Isopropyl-3-oxosuccinate + NADH + H+ (R04426, EC 1.1.1.85). Catalysed by 3-isopropylmalate dehydrogenase: leuB (E5675_10415). Then: 4-Methyl-2-oxopentanoate + CO2 <=> (2S)-2-Isopropyl-3-oxosuccinate (R01652). Non-enzymatic.

Isoleucine biosynthesis, pyruvate => 2-oxobutanoate (module M00535, partly present)
1. Pyruvate => (R)-2-Methylmalate. Reaction R07399.
2. (R)-2-Methylmalate => 2-Methylmaleate. (R)-2-Methylmalate <=> 2-Methylmaleate + H2O (R03896, EC 4.2.1.35). Catalysed by 3-isopropylmalate/(R)-2-methylmalate dehydratase large subunit: leuC; 3-isopropylmalate/(R)-2-methylmalate dehydratase small subunit: leuD.
3. 2-Methylmaleate => D-erythro-3-Methylmalate. 2-Methylmaleate + H2O <=> D-erythro-3-Methylmalate (R03898, EC 4.2.1.35). Catalysed by 3-isopropylmalate/(R)-2-methylmalate dehydratase large subunit: leuC; 3-isopropylmalate/(R)-2-methylmalate dehydratase small subunit: leuD.
4. D-erythro-3-Methylmalate => 2-Oxobutanoate. 2-Oxobutanoate + CO2 + NADH + H+ <=> D-erythro-3-Methylmalate + NAD+ (R00994, EC 1.1.1.85). Catalysed by 3-isopropylmalate dehydrogenase: leuB.

Further reactions
L-Threonine => 2-Oxobutanoate. L-Threonine <=> 2-Oxobutanoate + Ammonia (R00996, EC 4.3.1.19). Catalysed by threonine dehydratase: E5675_04060, E5675_11120.
3-Methyl-2-oxobutanoic acid => L-Valine. L-Valine + H2O + NAD+ <=> 3-Methyl-2-oxobutanoic acid + Ammonia + NADH + H+ (R01434, EC 1.4.1.9). Catalysed by leucine dehydrogenase: E5675_06140, E5675_13265.
(S)-3-Methyl-2-oxopentanoic acid => L-Isoleucine. L-Isoleucine + NAD+ + H2O <=> (S)-3-Methyl-2-oxopentanoic acid + Ammonia + NADH + H+ (R02196, EC 1.4.1.9). Catalysed by leucine dehydrogenase: E5675_06140, E5675_13265.
L-Leucine <=> 4-Methyl-2-oxopentanoate. L-Leucine + H2O + NAD+ <=> 4-Methyl-2-oxopentanoate + Ammonia + NADH + H+ (R01088, EC 1.4.1.9). Catalysed by leucine dehydrogenase: E5675_06140, E5675_13265.
L-Leucine <=> 4-Methyl-2-oxopentanoate. L-Leucine + 2-Oxoglutarate <=> 4-Methyl-2-oxopentanoate + L-Glutamate (R01090, EC 2.6.1.42). Catalysed by branched-chain amino acid aminotransferase: E5675_16825.

Modules complete in this genome
Valine/isoleucine biosynthesis, pyruvate => valine / 2-oxobutanoate => isoleucine (M00019)
Isoleucine biosynthesis, threonine => 2-oxobutanoate => isoleucine (M00570)
Leucine biosynthesis, 2-oxoisovalerate => 2-oxoisocaproate (M00432)
